One subsystem of EMBL GEMs Providencia sneebia DSM 19967, a genome-scale metabolic model of Providencia sneebia DSM 19967: 16 reactions and 18 genes.
The model file names no subsystems; reactions are grouped by the subsystem or pathway that their identifiers have in BiGG, VMH, KEGG or MetaCyc, so a group may be only a fragment of its pathway.

1. Dihydroxy-acid dehydratase (2,3-dihydroxy-3-methylbutanoate), EC 4.2.1.9
   (R)-2,3-Dihydroxy-3-methylbutanoate -> 3-Methyl-2-oxobutanoate + H2O  (cytosol)
   Genes: WP_008914080.1

2. 2-isopropylmalate synthase, EC 2.3.3.13
   3-Methyl-2-oxobutanoate + Acetyl-CoA + H2O -> 3-Carboxy-3-hydroxy-4-methylpentanoate + CoA + H+  (cytosol)
   Genes: WP_008916406.1

3. 2-isopropylmalate hydratase, EC 4.2.1.33
   2-Isopropylmaleate + H2O <-> 3-Carboxy-3-hydroxy-4-methylpentanoate  (cytosol)
   Genes: WP_008916408.1 and WP_008916409.1

4. Valine transaminase, EC 2.6.1.6
   2-Oxoglutarate + L-Valine <-> 3-Methyl-2-oxobutanoate + L-Glutamate  (cytosol)
   Genes: WP_008914081.1

5. Valine-pyruvate aminotransferase, EC 2.6.1.66
   3-Methyl-2-oxobutanoate + L-Alanine -> Pyruvate + L-Valine  (cytosol)
   Genes: WP_008914455.1 or WP_008915075.1

6. 2-aceto-2-hydroxybutanoate synthase, EC 2.2.1.6
   2-Oxobutanoate + H+ + Pyruvate -> (S)-2-Aceto-2-hydroxybutanoate + CO2  (cytosol)
   Genes: (WP_008916403.1 and WP_071524189.1) or (WP_008916902.1 and WP_008916903.1)

7. Ketol-acid reductoisomerase (2-Acetolactate), EC 1.1.1.86
   (S)-2-Aceto-2-hydroxybutanoate + H+ + NADPH <-> (R)-2,3-Dihydroxy-3-methylpentanoate + NADP+  (cytosol)
   Genes: WP_008914077.1

8. Dihydroxy-acid dehydratase (2,3-dihydroxy-3-methylpentanoate), EC 4.2.1.9
   (R)-2,3-Dihydroxy-3-methylpentanoate -> (S)-3-Methyl-2-oxopentanoate + H2O  (cytosol)
   Genes: WP_008914080.1

9. Isoleucine transaminase, EC 2.6.1.42
   2-Oxoglutarate + L-Isoleucine <-> (S)-3-Methyl-2-oxopentanoate + L-Glutamate  (cytosol)
   Genes: WP_008914081.1

10. Leucine transaminase (irreversible), EC 2.6.1.67
   4-Methyl-2-oxopentanoate + L-Glutamate -> 2-Oxoglutarate + L-Leucine  (cytosol)
   Genes: WP_008914081.1 or WP_008916907.1

11. Acetolactate synthase, EC 2.2.1.6
   H+ + 2 Pyruvate -> (S)-2-Acetolactate + CO2  (cytosol)
   Genes: (WP_008914082.1 and WP_008914083.1) or (WP_008916403.1 and WP_071524189.1) or (WP_008916902.1 and WP_008916903.1)

12. Ketol-acid reductoisomerase (2,3-dihydroxy-3-methylbutanoate), EC 1.1.1.86
   (R)-2,3-Dihydroxy-3-methylbutanoate + NADP+ <-> (S)-2-Acetolactate + H+ + NADPH  (cytosol)
   Genes: WP_008914077.1

13. 3-isopropylmalate dehydrogenase, EC 1.1.1.85
   3-Carboxy-2-hydroxy-4-methylpentanoate + NAD+ -> 3-Carboxy-4-methyl-2-oxopentanoate + H+ + NADH  (cytosol)
   Genes: WP_008916407.1

14. 2-Oxo-4-methyl-3-carboxypentanoate decarboxylation, EC 1.1.1.85
   3-Carboxy-4-methyl-2-oxopentanoate + H+ -> 4-Methyl-2-oxopentanoate + CO2  (cytosol)
   Genes: WP_008916407.1 (can also be spontaneous)

15. 3-isopropylmalate dehydratase, EC 4.2.1.33
   3-Carboxy-2-hydroxy-4-methylpentanoate <-> 2-Isopropylmaleate + H2O  (cytosol)
   Genes: WP_008916408.1 and WP_008916409.1

16. L-threonine deaminase, EC 4.3.1.19
   L-Threonine -> 2-Oxobutanoate + Ammonium  (cytosol)
   Genes: WP_008914079.1 or WP_008915834.1

Genes: WP_008916403.1, WP_071524189.1, WP_008916902.1, WP_008916903.1, WP_008914082.1, WP_008914083.1, WP_008914080.1, WP_008914081.1, WP_008916407.1, WP_008916408.1, WP_008916409.1, WP_008916406.1, WP_008914077.1, WP_008916907.1, WP_008914079.1, WP_008915834.1, WP_008914455.1, WP_008915075.1

Subsystem: Valine, leucine, and isoleucine metabolism